Pyrimidine metabolism - Burkholderia thailandensis 2002721723
KEGG pathway btq00240
Organism: Burkholderia thailandensis 2002721723 (Prokaryotes > Bacteria > Betaproteobacteria > Burkholderia)
Derived from the reference map by orthology, which does not show that the pathway is active here.
Class: Metabolism > Nucleotide metabolism

Pyrimidine deoxyribonucleotide biosynthesis, UDP => dTTP (module M00938, complete in this genome):
1) UDP => dUDP. dUDP + Thioredoxin disulfide + H2O <=> Thioredoxin + UDP (R02018, EC 1.17.4.1). Catalysed by ribonucleoside-diphosphate reductase alpha chain: BTQ_2775, BTQ_5219, BTQ_5602; ribonucleoside-diphosphate reductase beta chain: BTQ_2774.
2) dUDP <=> dUTP. ATP + dUDP <=> ADP + dUTP (R02331, EC 2.7.4.6). Catalysed by nucleoside-diphosphate kinase: BTQ_1688.
3) dUTP => dUMP. dUTP + H2O <=> dUMP + Diphosphate (R02100, EC 3.6.1.23). Catalysed by dUTP diphosphatase: dut (BTQ_787).
4) dUMP => dTMP. dUMP + 5,10-Methylenetetrahydrofolate <=> Dihydrofolate + dTMP (R02101, EC 2.1.1.45). Catalysed by thymidylate synthase: thyA (BTQ_2240), BTQ_4587.
5) dTMP => dTDP. ATP + dTMP <=> ADP + dTDP (R02094, EC 2.7.4.9). Catalysed by dTMP kinase: tmk (BTQ_1761).
6) dTDP <=> dTTP. ATP + dTDP <=> ADP + dTTP (R02093, EC 2.7.4.6). Catalysed by nucleoside-diphosphate kinase: BTQ_1688.

Pyrimidine ribonucleotide biosynthesis, UMP => UDP/UTP,CDP/CTP (module M00052, complete in this genome):
1) UMP <=> UDP. ATP + UMP <=> ADP + UDP (R00158, EC 2.7.4.22). Catalysed by uridylate kinase: pyrH (BTQ_1881).
2) UDP <=> UTP. ATP + UDP <=> ADP + UTP (R00156, EC 2.7.4.6). Catalysed by nucleoside-diphosphate kinase: BTQ_1688.
3) UTP => CTP. ATP + UTP + Ammonia <=> ADP + Orthophosphate + CTP (R00571, EC 6.3.4.2). Catalysed by CTP synthase: pyrG (BTQ_2022). Alternatively: ATP + UTP + L-Glutamine + H2O <=> ADP + Orthophosphate + CTP + L-Glutamate (R00573, EC 6.3.4.2). Catalysed by CTP synthase: pyrG.
4) CTP <=> CDP. ATP + CDP <=> ADP + CTP (R00570, EC 2.7.4.6). Catalysed by nucleoside-diphosphate kinase: BTQ_1688.

Deoxyribonucleotide biosynthesis, ADP/GDP/CDP/UDP => dATP/dGTP/dCTP/dUTP (module M00053, complete in this genome):
1) ADP => dADP. dADP + Thioredoxin disulfide + H2O <=> Thioredoxin + ADP (R02017, EC 1.17.4.1). Catalysed by ribonucleoside-diphosphate reductase alpha chain: BTQ_2775, BTQ_5219, BTQ_5602; ribonucleoside-diphosphate reductase beta chain: BTQ_2774.
2) dADP => dATP. ATP + dADP <=> ADP + dATP (R01137, EC 2.7.4.6). Catalysed by nucleoside-diphosphate kinase: BTQ_1688.
3) New starting compound: GDP => dGDP. dGDP + Thioredoxin disulfide + H2O <=> GDP + Thioredoxin (R02019, EC 1.17.4.1). Catalysed by ribonucleoside-diphosphate reductase alpha chain: BTQ_2775, BTQ_5219, BTQ_5602; ribonucleoside-diphosphate reductase beta chain: BTQ_2774.
4) dGDP => dGTP. ATP + dGDP <=> ADP + dGTP (R01857, EC 2.7.4.6). Catalysed by nucleoside-diphosphate kinase: BTQ_1688.
5) New starting compound: CDP => dCDP. dCDP + Thioredoxin disulfide + H2O <=> Thioredoxin + CDP (R02024, EC 1.17.4.1). Catalysed by ribonucleoside-diphosphate reductase alpha chain: BTQ_2775, BTQ_5219, BTQ_5602; ribonucleoside-diphosphate reductase beta chain: BTQ_2774.
6) dCDP <=> dCTP. ATP + dCDP <=> ADP + dCTP (R02326, EC 2.7.4.6). Catalysed by nucleoside-diphosphate kinase: BTQ_1688.
7) New starting compound: UDP => dUDP. Reaction R02018 (BTQ_2775, BTQ_5219, BTQ_5602, BTQ_2774), as in step 1 of module M00938.
8) dUDP <=> dUTP. Reaction R02331 (BTQ_1688), as in step 2 of module M00938.

De novo pyrimidine biosynthesis, glutamine (+ PRPP) => UMP (module M00051, partly present):
1) L-Glutamine => Carbamoyl phosphate. 2 ATP + L-Glutamine + HCO3- + H2O <=> 2 ADP + Orthophosphate + L-Glutamate + Carbamoyl phosphate (R00575, EC 6.3.5.5). Catalysed by carbamoyl-phosphate synthase large subunit: carB (BTQ_1238); carbamoyl-phosphate synthase small subunit: carA (BTQ_1236).
2) Carbamoyl phosphate => N-Carbamoyl-L-aspartate. Carbamoyl phosphate + L-Aspartate <=> Orthophosphate + N-Carbamoyl-L-aspartate (R01397, EC 2.1.3.2). Catalysed by aspartate carbamoyltransferase catalytic subunit: pyrB (BTQ_4489), pyrB (BTQ_2457).
3) N-Carbamoyl-L-aspartate <=> (S)-Dihydroorotate. (S)-Dihydroorotate + H2O <=> N-Carbamoyl-L-aspartate (R01993, EC 3.5.2.3). Catalysed by dihydroorotase: pyrC (BTQ_2456), pyrC (BTQ_2701).
4) (S)-Dihydroorotate <=> Orotate. (S)-Dihydroorotate + Quinone <=> Orotate + Hydroquinone (R01868, EC 1.3.5.2). Catalysed by dihydroorotate dehydrogenase: pyrD (BTQ_1510).
5) Orotate + 5-Phospho-alpha-D-ribose 1-diphosphate <=> Orotidine 5'-phosphate. Orotidine 5'-phosphate + Diphosphate <=> Orotate + 5-Phospho-alpha-D-ribose 1-diphosphate (R01870, EC 2.4.2.10). Catalysed by orotate phosphoribosyltransferase: pyrE (BTQ_3048).
6) Orotidine 5'-phosphate => UMP. Orotidine 5'-phosphate <=> UMP + CO2 (R00965, EC 4.1.1.23). Catalysed by orotidine-5'-phosphate decarboxylase: pyrF (BTQ_2746).

Further reactions:
* 3-Ureidopropionate => beta-Alanine. 3-Ureidopropionate + H2O <=> beta-Alanine + CO2 + Ammonia (R00905, EC 3.5.1.6). Catalysed by beta-ureidopropionase / N-carbamoyl-L-amino-acid hydrolase: BTQ_4834.
* (R)-3-Ureidoisobutyrate => (R)-3-Amino-2-methylpropanoate. (R)-3-Ureidoisobutyrate + H2O <=> (R)-3-Amino-2-methylpropanoate + CO2 + Ammonia (R04666, EC 3.5.1.6). Catalysed by beta-ureidopropionase / N-carbamoyl-L-amino-acid hydrolase: BTQ_4834.
* 3-Oxopropanoate => 3-Hydroxypropanoate. 3-Hydroxypropanoate + NADP+ <=> 3-Oxopropanoate + NADPH + H+ (R09289, EC 1.1.1.-). Catalysed by 3-hydroxypropanoate dehydrogenase: BTQ_4794; 3-hydroxy acid dehydrogenase / malonic semialdehyde reductase: ydfG (BTQ_2556).
* Uracil => UMP. UMP + Diphosphate <=> Uracil + 5-Phospho-alpha-D-ribose 1-diphosphate (R00966, EC 2.4.2.9). Catalysed by uracil phosphoribosyltransferase: upp (BTQ_1038); pyrimidine operon attenuation protein / uracil phosphoribosyltransferase: BTQ_2458.
* UMP => Uridine. UMP + H2O <=> Uridine + Orthophosphate (R00963, EC 3.1.3.5). Catalysed by 5'/3'-nucleotidase: surE (BTQ_1696).
* dUMP => dUDP. ATP + dUMP <=> ADP + dUDP (R02098, EC 2.7.4.9). Catalysed by dTMP kinase: tmk.
* dUMP => Deoxyuridine. dUMP + H2O <=> Deoxyuridine + Orthophosphate (R02102, EC 3.1.3.5). Catalysed by 5'/3'-nucleotidase: surE.
* Deoxyuridine <=> Uracil. Deoxyuridine + Orthophosphate <=> Uracil + 2-Deoxy-D-ribose 1-phosphate (R02484, EC 2.4.2.4). Catalysed by thymidine phosphorylase: deoA (BTQ_3705).
* dTMP => Thymidine. dTMP + H2O <=> Thymidine + Orthophosphate (R01569, EC 3.1.3.5). Catalysed by 5'/3'-nucleotidase: surE.
* Thymidine <=> Thymine + 2-Deoxy-D-ribose 1-phosphate. Thymidine + Orthophosphate <=> Thymine + 2-Deoxy-D-ribose 1-phosphate (R01570, EC 2.4.2.4). Catalysed by thymidine phosphorylase: deoA.
* dTTP => dTMP. dTTP + H2O <=> dTMP + Diphosphate (R11323, EC 3.6.1.-). Catalysed by nucleoside triphosphate pyrophosphatase: maf (BTQ_1031).
* UTP => UMP. UTP + H2O <=> UMP + Diphosphate (R00662, EC 3.6.1.-). Catalysed by nucleoside triphosphate pyrophosphatase: maf.
* UTP => dUTP. UTP + Formate <=> dUTP + CO2 + H2O (R11635, EC 1.1.98.6). Catalysed by ribonucleoside-triphosphate reductase (formate): nrdD (BTQ_2105).
* CTP => CMP. CTP + H2O <=> CMP + Diphosphate (R00515, EC 3.6.1.-). Catalysed by nucleoside triphosphate pyrophosphatase: maf.
* Cytosine => Uracil. Cytosine + H2O <=> Uracil + Ammonia (R00974, EC 3.5.4.1). Catalysed by cytosine/creatinine deaminase: BTQ_4929.
* CMP => Cytidine. CMP + H2O <=> Cytidine + Orthophosphate (R00511, EC 3.1.3.5). Catalysed by 5'/3'-nucleotidase: surE.
* CMP <=> CDP. ATP + CMP <=> ADP + CDP (R00512, EC 2.7.4.25). Catalysed by CMP/dCMP kinase: cmk (BTQ_2283).
* dCMP => Deoxycytidine. dCMP + H2O <=> Deoxycytidine + Orthophosphate (R01664, EC 3.1.3.5). Catalysed by 5'/3'-nucleotidase: surE.
* dCMP <=> dCDP. ATP + dCMP <=> ADP + dCDP (R01665, EC 2.7.4.25). Catalysed by CMP/dCMP kinase: cmk.
* 2'-Deoxy-5-hydroxymethylcytidine-5'-diphosphate => 2'-Deoxy-5-hydroxymethylcytidine-5'-triphosphate. 2'-Deoxy-5-hydroxymethylcytidine-5'-diphosphate + ATP <=> 2'-Deoxy-5-hydroxymethylcytidine-5'-triphosphate + ADP (R00139, EC 2.7.4.6). Catalysed by nucleoside-diphosphate kinase: BTQ_1688.
* Deoxycytidine => Deoxyuridine. Deoxycytidine + H2O <=> Deoxyuridine + Ammonia (R02485, EC 3.5.4.5). Catalysed by cytidine deaminase: cdd (BTQ_3706).
* dCTP => dUTP. dCTP + H2O <=> dUTP + Ammonia (R02325, EC 3.5.4.13). Catalysed by dCTP deaminase: dcd (BTQ_877).
* Cytidine => Uridine. Cytidine + H2O <=> Uridine + Ammonia (R01878, EC 3.5.4.5). Catalysed by cytidine deaminase: cdd.
* CTP => dCTP. CTP + Formate <=> dCTP + CO2 + H2O (R11636, EC 1.1.98.6). Catalysed by ribonucleoside-triphosphate reductase (formate): nrdD.
* 5-Methylcytosine => Thymine. 5-Methylcytosine + H2O <=> Thymine + Ammonia (R01411, EC 3.5.4.1). Catalysed by cytosine/creatinine deaminase: BTQ_4929.
* 2',3'-Cyclic UMP => 3'-UMP. 2',3'-Cyclic UMP + H2O <=> 3'-UMP (R03538, EC 3.1.4.16). Catalysed by 2',3'-cyclic-nucleotide 2'-phosphodiesterase / 3'-nucleotidase: cpdB (BTQ_394).
* 3'-UMP => Uridine. 3'-UMP + H2O <=> Uridine + Orthophosphate (R01877, EC 3.1.3.6). Catalysed by 2',3'-cyclic-nucleotide 2'-phosphodiesterase / 3'-nucleotidase: cpdB; 5'/3'-nucleotidase: surE.
* 2',3'-Cyclic CMP => 3'-CMP. 2',3'-Cyclic CMP + H2O <=> 3'-CMP (R03929, EC 3.1.4.16). Catalysed by 2',3'-cyclic-nucleotide 2'-phosphodiesterase / 3'-nucleotidase: cpdB.
* 3'-CMP => Cytidine. 3'-CMP + H2O <=> Cytidine + Orthophosphate (R02370, EC 3.1.3.6). Catalysed by 2',3'-cyclic-nucleotide 2'-phosphodiesterase / 3'-nucleotidase: cpdB; 5'/3'-nucleotidase: surE.

Modules complete in this genome:
* Pyrimidine ribonucleotide biosynthesis, UMP => UDP/UTP,CDP/CTP (M00052)
* Deoxyribonucleotide biosynthesis, ADP/GDP/CDP/UDP => dATP/dGTP/dCTP/dUTP (M00053)
* Pyrimidine deoxyribonucleotide biosynthesis, UDP => dTTP (M00938)
